One subsystem of Path2Models BMID000000141683, a genome-scale metabolic model of Flavobacterium indicum (strain DSM 17447 / CIP 109464 / GPTSA100-9): 7 reactions and 7 genes.
The model assigns no subsystems; reactions are grouped by the KEGG pathway of their KEGG reaction, so a group may be only a fragment of its pathway. Arrows are two-way because the pipeline did not curate directions.

1. Gentisate:oxygen 1,2-oxidoreductase (decyclizing), EC 1.13.11.4
   H(+) + 3-maleylpyruvate ⇌ dioxygen + 2,5-dihydroxybenzoate  (intracellular)
   Genes: KQS_01645
   KEGG R02656

2. 4-Hydroxyphenylpyruvate:oxygen oxidoreductase (hydroxylating,decarboxylating), EC 1.13.11.27
   CO(2) + homogentisate ⇌ 3-(4-hydroxyphenyl)pyruvate + dioxygen  (intracellular)
   Genes: KQS_13615
   KEGG R02521

3. L-tyrosine:2-oxoglutarate aminotransferase, EC 2.6.1.1, 2.6.1.5, 2.6.1.57, 2.6.1.9
   2-oxoglutarate + L-tyrosine zwitterion ⇌ 3-(4-hydroxyphenyl)pyruvate + L-glutamate  (intracellular)
   Genes: KQS_08725 or KQS_11880 or KQS_06980
   KEGG R00734

4. L-Tyrosine:oxygen oxidoreductase (deaminating), EC 1.4.3.2
   H(+) + H2O + dioxygen + L-tyrosine zwitterion ⇌ H(+) + NH4(+) + 3-(4-hydroxyphenyl)pyruvate + hydrogen peroxide  (intracellular)
   Genes: KQS_06980 or KQS_08725 or KQS_11880
   KEGG R00729

5. L-tyrosine:pyruvate aminotransferase, EC 2.6.1.58
   pyruvate + L-tyrosine zwitterion ⇌ 3-(4-hydroxyphenyl)pyruvate + L-alanine zwitterion  (intracellular)
   Genes: KQS_06980 or KQS_08725 or KQS_11880
   KEGG R09254

6. Homogentisate:oxygen 1,2-oxidoreductase (decyclizing), EC 1.13.11.5
   H(+) + 4-maleylacetoacetate ⇌ homogentisate + dioxygen  (intracellular)
   Genes: KQS_13610
   KEGG R02519

7. 4-fumarylacetoacetate fumarylhydrolase, EC 3.7.1.2
   H2O + 4-fumarylacetoacetate(2-) ⇌ H(+) + acetoacetate + fumarate(2-)  (intracellular)
   Genes: KQS_05675
   KEGG R01364

Subsystem: Tyrosine metabolism